Reactions with no subsystem in Saccharomyces cerevisiae S288C (part 18 of 25)
Subsystem of GECKO model of TFA model of The Consensus Genome-Scale Metabolic Model of Yeast (SchubertP/DeleteriousGenes), a genome-scale metabolic model of Saccharomyces cerevisiae S288C. It holds 4794 reactions and 1145 genes.

reaction | equation | compartment | EC | gene rule | PMID
V_LC_nadp_c: log reactant concentration of M_nadp_c | 5.70801 ∆rG' for R_5DGLCNR + 5.70801 ∆rG' for R_ALCD19y + 5.70801 ∆rG' for R_ALCD25yi + 5.70801 ∆rG' for R_ARABR + 5.70801 ∆rG' for R_ASAD + 5.70801 ∆rG' for R_C14STR + 5.70801 ∆rG' for R_DHFR + 5.70801 ∆rG' for R_DPR + 5.70801 ∆rG' for R_FMNRx2 + 5.70801 ∆rG' for R_GLUDy + 5.70801 ∆rG' for R_GTHOr + 11.416 ∆rG' for R_HMGCOAR + 5.70801 ∆rG' for R_HMR_1509 + 5.70801 ∆rG' for R_HSDy + 5.70801 ∆rG' for R_KYN3OX + 5.70801 ∆rG' for R_LALDO3 + 17.124 ∆rG' for R_LNS14DM + 5.70801 ∆rG' for R_MTHFR3 + 5.70801 ∆rG' for R_NADK + 5.70801 ∆rG' for R_P5CR + 5.70801 ∆rG' for R_SHK3Dr + 5.70801 ∆rG' for R_SQLS + 5.70801 ∆rG' for R_XYLR + 5.70801 ∆rG' for R_XYLUR + 5.70801 ∆rG' for R_r_2113 + 79.9121 ∆rG' for R_r_2140 + 91.3282 ∆rG' for R_r_2141 + 5.70801 ∆rG' for R_r_4275 + 5.70801 ∆rG' for R_r_4276 + 5.70801 ∆rG' for R_r_4491 + 5.70801 ∆rG' for R_r_4654 + 5.70801 ∆rG' for R_r_4672 => 5.70801 ∆rG' for R_ALDD2y + 5.70801 ∆rG' for R_ARAB1D2 + 5.70801 ∆rG' for R_ATHRDHr + 5.70801 ∆rG' for R_GLYCDy + 5.70801 ∆rG' for R_GND + 5.70801 ∆rG' for R_ICDHyr + 5.70801 ∆rG' for R_NADPtru + 5.70801 ∆rG' for R_PYDXOR + 5.70801 ∆rG' for R_SSALy + 5.70801 ∆rG' for R_r_4574 + 5.70801 ∆rG' for R_tx_nadp_c2erm + 5.70801 ∆rG' for R_tx_nadp_c2lp | cytoplasm | - | - | -
V_LC_nadph_c: log reactant concentration of M_nadph_c | 5.70801 ∆rG' for R_ALDD2y + 5.70801 ∆rG' for R_ARAB1D2 + 5.70801 ∆rG' for R_ATHRDHr + 5.70801 ∆rG' for R_GLYCDy + 5.70801 ∆rG' for R_GND + 5.70801 ∆rG' for R_ICDHyr + 5.70801 ∆rG' for R_PYDXOR + 5.70801 ∆rG' for R_SSALy + 5.70801 ∆rG' for R_r_0771 + 5.70801 ∆rG' for R_r_4574 => 5.70801 ∆rG' for R_5DGLCNR + 5.70801 ∆rG' for R_ALCD19y + 5.70801 ∆rG' for R_ALCD25yi + 5.70801 ∆rG' for R_ARABR + 5.70801 ∆rG' for R_ASAD + 5.70801 ∆rG' for R_C14STR + 5.70801 ∆rG' for R_DHFR + 5.70801 ∆rG' for R_DPR + 5.70801 ∆rG' for R_FMNRx2 + 5.70801 ∆rG' for R_GLUDy + 5.70801 ∆rG' for R_GTHOr + 11.416 ∆rG' for R_HMGCOAR + 5.70801 ∆rG' for R_HMR_1509 + 5.70801 ∆rG' for R_HSDy + 5.70801 ∆rG' for R_KYN3OX + 5.70801 ∆rG' for R_LALDO3 + 17.124 ∆rG' for R_LNS14DM + 5.70801 ∆rG' for R_MTHFR3 + 5.70801 ∆rG' for R_NADPHtru + 5.70801 ∆rG' for R_P5CR + 5.70801 ∆rG' for R_SHK3Dr + 5.70801 ∆rG' for R_SQLS + 5.70801 ∆rG' for R_XYLR + 5.70801 ∆rG' for R_XYLUR + 5.70801 ∆rG' for R_r_2113 + 79.9121 ∆rG' for R_r_2140 + 91.3282 ∆rG' for R_r_2141 + 5.70801 ∆rG' for R_r_4275 + 5.70801 ∆rG' for R_r_4276 + 5.70801 ∆rG' for R_r_4491 + 5.70801 ∆rG' for R_r_4654 + 5.70801 ∆rG' for R_r_4672 + 5.70801 ∆rG' for R_tx_nadph_c2erm + 5.70801 ∆rG' for R_tx_nadph_c2lp | cytoplasm | - | - | -
V_LC_glcn_c: log reactant concentration of M_glcn_c | 5.70801 ∆rG' for R_5DGLCNR + 5.70801 ∆rG' for R_r_4567 => 5.70801 ∆rG' for R_GNK | cytoplasm | - | - | -
V_LC_6pgc_c: log reactant concentration of M_6pgc_c | 5.70801 ∆rG' for R_6PGCt6 + 5.70801 ∆rG' for R_GNK => 5.70801 ∆rG' for R_GND + 5.70801 ∆rG' for R_r_4567 | cytoplasm | - | - | -
V_LC_co2_c: log reactant concentration of M_co2_c | 5.70801 ∆rG' for R_34HPPOR + 5.70801 ∆rG' for R_3MOPDC + 5.70801 ∆rG' for R_4MOPDC + 5.70801 ∆rG' for R_ADMDC + 11.416 ∆rG' for R_ALPHNH + 5.70801 ∆rG' for R_AOBUTDs + 5.70801 ∆rG' for R_CO2tn + 5.70801 ∆rG' for R_DPMVD + 5.70801 ∆rG' for R_FDH + 5.70801 ∆rG' for R_GND + 5.70801 ∆rG' for R_ICDHyr + 5.70801 ∆rG' for R_IGPS + 5.70801 ∆rG' for R_MMSAD3 + 5.70801 ∆rG' for R_NNDPR + 5.70801 ∆rG' for R_OAADC + 5.70801 ∆rG' for R_OMCDC + 5.70801 ∆rG' for R_ORNDC + 5.70801 ∆rG' for R_PPCK + 5.70801 ∆rG' for R_PPND2 + 5.70801 ∆rG' for R_PPNDH + 5.70801 ∆rG' for R_PPYRDC + 5.70801 ∆rG' for R_PYRDC + 5.70801 ∆rG' for R_PYRDC2 + 5.70801 ∆rG' for R_UGLYCH + 5.70801 ∆rG' for R_r_0094 + 39.9561 ∆rG' for R_r_2140 + 45.6641 ∆rG' for R_r_2141 + 5.70801 ∆rG' for R_r_4574 + 5.70801 ∆rG' for R_r_4575 + 5.70801 ∆rG' for R_r_4651 + 5.70801 ∆rG' for R_r_4669 => 5.70801 ∆rG' for R_CO2t + 5.70801 ∆rG' for R_CO2ter + 5.70801 ∆rG' for R_CO2tm + 5.70801 ∆rG' for R_CO2tp + 5.70801 ∆rG' for R_DBTS + 5.70801 ∆rG' for R_HCO3E + 5.70801 ∆rG' for R_tx_co2_c2erm + 5.70801 ∆rG' for R_tx_co2_c2gm + 5.70801 ∆rG' for R_tx_co2_c2mm + 5.70801 ∆rG' for R_tx_co2_c2vm | cytoplasm | - | - | -
V_LC_co2_e: log reactant concentration of M_co2_e | 5.70801 ∆rG' for R_CO2t => 5.70801 ∆rG' for R_HCO3Ee | cytoplasm | - | - | -
V_LC_co2_m: log reactant concentration of M_co2_m | 5.70801 ∆rG' for R_CO2tm + 5.70801 ∆rG' for R_ICDHxm + 5.70801 ∆rG' for R_ICDHym + 5.70801 ∆rG' for R_ME1m + 5.70801 ∆rG' for R_ME2m + 5.70801 ∆rG' for R_NNDPRm + 5.70801 ∆rG' for R_OMCDCm + 5.70801 ∆rG' for R_r_0044 + 5.70801 ∆rG' for R_r_0545 => 5.70801 ∆rG' for R_HCO3Em | cytoplasm | - | - | -
V_LC_hco3_m: log reactant concentration of M_hco3_m | 5.70801 ∆rG' for R_HCO3Em => 5.70801 ∆rG' for R_ACCOACrm | cytoplasm | - | - | -
V_LC_adp_m: log reactant concentration of M_adp_m | 5.70801 ∆rG' for R_ACCOACrm + 11.416 ∆rG' for R_ADK1m + 5.70801 ∆rG' for R_ADK3m + 5.70801 ∆rG' for R_ATPtm + 5.70801 ∆rG' for R_FTHFLmi + 5.70801 ∆rG' for R_ITCOALm + 5.70801 ∆rG' for R_NADKm + 5.70801 ∆rG' for R_NAPRTm + 5.70801 ∆rG' for R_NDPK10m + 5.70801 ∆rG' for R_NDPK1m + 5.70801 ∆rG' for R_NDPK3m + 5.70801 ∆rG' for R_NDPK4m + 5.70801 ∆rG' for R_NDPK5m + 5.70801 ∆rG' for R_NDPK6m + 5.70801 ∆rG' for R_NDPK7m + 5.70801 ∆rG' for R_NDPK8m + 5.70801 ∆rG' for R_NDPK9m + 5.70801 ∆rG' for R_PPCOAtm + 5.70801 ∆rG' for R_RBFKm + 5.70801 ∆rG' for R_r_0772 => 5.70801 ∆rG' for R_ATPS3m + 5.70801 ∆rG' for R_SUCOASm | cytoplasm | - | - | -
V_LC_atp_m: log reactant concentration of M_atp_m | 5.70801 ∆rG' for R_ATPS3m + 5.70801 ∆rG' for R_SUCOASm => 5.70801 ∆rG' for R_ACCOACrm + 5.70801 ∆rG' for R_ACSm + 5.70801 ∆rG' for R_ADK1m + 5.70801 ∆rG' for R_ATPtm + 5.70801 ∆rG' for R_FMNATm + 5.70801 ∆rG' for R_FTHFLmi + 5.70801 ∆rG' for R_ITCOALm + 5.70801 ∆rG' for R_NADKm + 5.70801 ∆rG' for R_NAPRTm + 5.70801 ∆rG' for R_NDPK10m + 5.70801 ∆rG' for R_NDPK1m + 5.70801 ∆rG' for R_NDPK3m + 5.70801 ∆rG' for R_NDPK4m + 5.70801 ∆rG' for R_NDPK5m + 5.70801 ∆rG' for R_NDPK6m + 5.70801 ∆rG' for R_NDPK7m + 5.70801 ∆rG' for R_NDPK8m + 5.70801 ∆rG' for R_NDPK9m + 5.70801 ∆rG' for R_RBFKm + 5.70801 ∆rG' for R_r_0772 | cytoplasm | - | - | -
V_LC_pi_m: log reactant concentration of M_pi_m | 5.70801 ∆rG' for R_ACCOACrm + 5.70801 ∆rG' for R_FTHFLmi + 5.70801 ∆rG' for R_ITCOALm + 5.70801 ∆rG' for R_NAPRTm + 5.70801 ∆rG' for R_PIt2m + 11.416 ∆rG' for R_PPAm + 5.70801 ∆rG' for R_PPCOAtm => 5.70801 ∆rG' for R_ATPS3m + 5.70801 ∆rG' for R_MALtm + 5.70801 ∆rG' for R_SUCCtm + 5.70801 ∆rG' for R_SUCOASm + 5.70801 ∆rG' for R_tx_pi_m2mm | cytoplasm | - | - | -
V_LC_mal__L_m: log reactant concentration of M_mal__L_m | 5.70801 ∆rG' for R_AKGMALtm + 5.70801 ∆rG' for R_FUMm + 5.70801 ∆rG' for R_MALtm => 5.70801 ∆rG' for R_CITtam + 5.70801 ∆rG' for R_MDHm + 5.70801 ∆rG' for R_ME1m + 5.70801 ∆rG' for R_ME2m | cytoplasm | - | - | -
V_LC_cit_m: log reactant concentration of M_cit_m | 5.70801 ∆rG' for R_CITtam + 5.70801 ∆rG' for R_CITtbm + 5.70801 ∆rG' for R_CITtcm + 5.70801 ∆rG' for R_CSm => 5.70801 ∆rG' for R_ACN_a_m + 5.70801 ∆rG' for R_ACONTm + 5.70801 ∆rG' for R_AKGCITtm | cytoplasm | - | - | -
V_LC_acon_C_m: log reactant concentration of M_acon_C_m | 5.70801 ∆rG' for R_ACN_a_m => 5.70801 ∆rG' for R_ACN_b_m + 5.70801 ∆rG' for R_r_1008 | cytoplasm | - | - | -
V_LC_icit_m: log reactant concentration of M_icit_m | 5.70801 ∆rG' for R_ACN_b_m + 5.70801 ∆rG' for R_ACONTm => 5.70801 ∆rG' for R_CITtcm + 5.70801 ∆rG' for R_ICDHxm + 5.70801 ∆rG' for R_ICDHym | cytoplasm | - | - | -
V_LC_icit_c: log reactant concentration of M_icit_c | 5.70801 ∆rG' for R_ACONTb + 5.70801 ∆rG' for R_CITtcm + 5.70801 ∆rG' for R_CITtcp => 5.70801 ∆rG' for R_ICDHyr + 5.70801 ∆rG' for R_ICL | cytoplasm | - | - | -
V_LC_akg_c: log reactant concentration of M_akg_c | 5.70801 ∆rG' for R_AATA + 5.70801 ∆rG' for R_AKGMALtm + 5.70801 ∆rG' for R_GLUDxi + 5.70801 ∆rG' for R_ICDHyr + 5.70801 ∆rG' for R_PSERT + 5.70801 ∆rG' for R_SACCD2 + 5.70801 ∆rG' for R_TYRTA + 5.70801 ∆rG' for R_r0085 + 5.70801 ∆rG' for R_r_0026 + 5.70801 ∆rG' for R_r_4570 + 5.70801 ∆rG' for R_tx_akg_e2c => 5.70801 ∆rG' for R_2OXOADPTm + 5.70801 ∆rG' for R_AKGCITtm + 5.70801 ∆rG' for R_AKGMAL + 5.70801 ∆rG' for R_AKGtp + 5.70801 ∆rG' for R_ALATA_L + 5.70801 ∆rG' for R_ASPTA + 5.70801 ∆rG' for R_GLUDy + 5.70801 ∆rG' for R_GLUSx + 5.70801 ∆rG' for R_ILETA + 5.70801 ∆rG' for R_LEUTA + 5.70801 ∆rG' for R_PHETA1 + 5.70801 ∆rG' for R_TRPTA + 5.70801 ∆rG' for R_VALTA + 5.70801 ∆rG' for R_r_4572 + 5.70801 ∆rG' for R_r_4761 + 5.70801 ∆rG' for R_r_4767 + 5.70801 ∆rG' for R_tx_akg_c2n | cytoplasm | - | - | -
V_LC_2oxoadp_c: log reactant concentration of M_2oxoadp_c | 5.70801 ∆rG' for R_2OXOADPTm => 5.70801 ∆rG' for R_AATA | cytoplasm | - | - | -
V_LC_akg_m: log reactant concentration of M_akg_m | 5.70801 ∆rG' for R_2OXOADPTm + 5.70801 ∆rG' for R_ACOTAim + 5.70801 ∆rG' for R_AKGCITtm + 5.70801 ∆rG' for R_ASPTAm + 5.70801 ∆rG' for R_ICDHxm + 5.70801 ∆rG' for R_ICDHym + 5.70801 ∆rG' for R_r_4755 => 5.70801 ∆rG' for R_AKGMALtm + 5.70801 ∆rG' for R_ALATA_Lm + 5.70801 ∆rG' for R_ILETAm + 5.70801 ∆rG' for R_LEUTAm + 5.70801 ∆rG' for R_VALTAim + 5.70801 ∆rG' for R_r_1838 | cytoplasm | - | - | -
V_LC_glu__L_m: log reactant concentration of M_glu__L_m | 5.70801 ∆rG' for R_ALATA_Lm + 5.70801 ∆rG' for R_ASPGLU2m + 5.70801 ∆rG' for R_GLUtm + 5.70801 ∆rG' for R_ILETAm + 5.70801 ∆rG' for R_LEUTAm + 5.70801 ∆rG' for R_P5CDm + 5.70801 ∆rG' for R_VALTAim => 5.70801 ∆rG' for R_ACGSm + 5.70801 ∆rG' for R_ACOTAim + 5.70801 ∆rG' for R_ASPTAm + 5.70801 ∆rG' for R_ORNTACim | cytoplasm | - | - | -
V_LC_coa_m: log reactant concentration of M_coa_m | 5.70801 ∆rG' for R_4HBZFm + 5.70801 ∆rG' for R_ACACT1m + 5.70801 ∆rG' for R_ACGSm + 5.70801 ∆rG' for R_ACOAHim + 5.70801 ∆rG' for R_COAtim + 5.70801 ∆rG' for R_CSm + 5.70801 ∆rG' for R_HMGCOASm + 5.70801 ∆rG' for R_IPPSm + 5.70801 ∆rG' for R_MCITSm + 5.70801 ∆rG' for R_SUCOASm + 5.70801 ∆rG' for R_r_1838 + 5.70801 ∆rG' for R_r_4223 + 5.70801 ∆rG' for R_r_4630 + 5.70801 ∆rG' for R_r_4649 + 5.70801 ∆rG' for R_r_4762 => 5.70801 ∆rG' for R_ACSm + 5.70801 ∆rG' for R_CSNATm + 5.70801 ∆rG' for R_ITCOALm | cytoplasm | - | - | -
V_LC_accoa_m: log reactant concentration of M_accoa_m | 5.70801 ∆rG' for R_ACSm + 5.70801 ∆rG' for R_CSNATm + 5.70801 ∆rG' for R_SUCOAACTrm => 11.416 ∆rG' for R_ACACT1m + 5.70801 ∆rG' for R_ACCOACrm + 5.70801 ∆rG' for R_ACGSm + 5.70801 ∆rG' for R_ACOAHim + 5.70801 ∆rG' for R_CSm + 5.70801 ∆rG' for R_HMGCOASm + 5.70801 ∆rG' for R_IPPSm + 5.70801 ∆rG' for R_r_1838 + 5.70801 ∆rG' for R_r_4649 | cytoplasm | - | - | -
V_LC_aacoa_m: log reactant concentration of M_aacoa_m | 5.70801 ∆rG' for R_ACACT1m => 5.70801 ∆rG' for R_HMGCOASm | cytoplasm | - | - | -
V_LC_hmgcoa_m: log reactant concentration of M_hmgcoa_m | 5.70801 ∆rG' for R_HMGCOASm + 5.70801 ∆rG' for R_HMGCOAtm => | cytoplasm | - | - | -
V_LC_acglu_m: log reactant concentration of M_acglu_m | 5.70801 ∆rG' for R_ACGLUtm + 5.70801 ∆rG' for R_ACGSm + 5.70801 ∆rG' for R_ORNTACim => | cytoplasm | - | - | -
V_LC_ac_m: log reactant concentration of M_ac_m | 5.70801 ∆rG' for R_ACOAHim + 5.70801 ∆rG' for R_ALDD2xm + 5.70801 ∆rG' for R_ALDD2ym + 5.70801 ∆rG' for R_CYSS_m => 5.70801 ∆rG' for R_ACSm + 5.70801 ∆rG' for R_SUCOAACTrm | cytoplasm | - | - | -
V_LC_amp_m: log reactant concentration of M_amp_m | 5.70801 ∆rG' for R_ACSm => 5.70801 ∆rG' for R_ADK1m + 5.70801 ∆rG' for R_ADK3m + 5.70801 ∆rG' for R_r_1231 | cytoplasm | - | - | -
V_LC_gdp_m: log reactant concentration of M_gdp_m | 5.70801 ∆rG' for R_ADK3m => 5.70801 ∆rG' for R_GTPt2m + 5.70801 ∆rG' for R_NDPK1m | cytoplasm | - | - | -
V_LC_gtp_m: log reactant concentration of M_gtp_m | 5.70801 ∆rG' for R_GTPt2m + 5.70801 ∆rG' for R_NDPK1m => 5.70801 ∆rG' for R_ADK3m | cytoplasm | - | - | -
V_LC_gdp_c: log reactant concentration of M_gdp_c | 5.70801 ∆rG' for R_ADSS + 5.70801 ∆rG' for R_CYTDK2 + 5.70801 ∆rG' for R_GDPtg + 5.70801 ∆rG' for R_GK1 + 5.70801 ∆rG' for R_GK2 + 5.70801 ∆rG' for R_GTPt2m + 5.70801 ∆rG' for R_MEVK3 + 5.70801 ∆rG' for R_NTP3 + 5.70801 ∆rG' for R_URIK2 + 5.70801 ∆rG' for R_GDPter => 5.70801 ∆rG' for R_GDPtn + 5.70801 ∆rG' for R_NDP3 + 5.70801 ∆rG' for R_NDPK1 | cytoplasm | - | - | -
V_LC_gmp_c: log reactant concentration of M_gmp_c | 5.70801 ∆rG' for R_GMPS2 + 5.70801 ∆rG' for R_GMPt6 + 5.70801 ∆rG' for R_GSNK + 5.70801 ∆rG' for R_GUAPRT + 5.70801 ∆rG' for R_NDP3 + 5.70801 ∆rG' for R_PDE4 => 5.70801 ∆rG' for R_GK1 + 5.70801 ∆rG' for R_GK2 + 5.70801 ∆rG' for R_NTD9 | cytoplasm | - | - | -
V_LC_adp_c: log reactant concentration of M_adp_c | 5.70801 ∆rG' for R_ABFPT + 5.70801 ∆rG' for R_ACCOAC + 11.416 ∆rG' for R_ADK1 + 5.70801 ∆rG' for R_ADNK1 + 5.70801 ∆rG' for R_ADSK + 5.70801 ∆rG' for R_ASPK + 5.70801 ∆rG' for R_ATPM + 5.70801 ∆rG' for R_ATPS + 5.70801 ∆rG' for R_ATPtp_H + 11.416 ∆rG' for R_CBPS + 5.70801 ∆rG' for R_CHOLK + 5.70801 ∆rG' for R_CTPS1 + 5.70801 ∆rG' for R_CTPS2 + 5.70801 ∆rG' for R_CYTK1 + 5.70801 ∆rG' for R_CYTK2 + 5.70801 ∆rG' for R_DADK + 5.70801 ∆rG' for R_DBTS + 5.70801 ∆rG' for R_DGK1 + 5.70801 ∆rG' for R_DHAK + 5.70801 ∆rG' for R_DHFS + 5.70801 ∆rG' for R_DPMVD + 5.70801 ∆rG' for R_DRBK + 5.70801 ∆rG' for R_DTMPK + 5.70801 ∆rG' for R_DURIK1 + 5.70801 ∆rG' for R_ETHAK + 5.70801 ∆rG' for R_FA160COAabcp_1 + 5.70801 ∆rG' for R_FRUK + 5.70801 ∆rG' for R_FTHFI + 5.70801 ∆rG' for R_FTHFLi + 5.70801 ∆rG' for R_GALK2 + 5.70801 ∆rG' for R_GALKr + 5.70801 ∆rG' for R_GK1 + 5.70801 ∆rG' for R_GLNS + 5.70801 ∆rG' for R_GLUKA + 5.70801 ∆rG' for R_GLUK_syn + 5.70801 ∆rG' for R_GLYK + 5.70801 ∆rG' for R_GNK + 5.70801 ∆rG' for R_GSNK + 5.70801 ∆rG' for R_HEX1 + 5.70801 ∆rG' for R_HEX4 + 5.70801 ∆rG' for R_HEX7 + 5.70801 ∆rG' for R_HMPK1 + 5.70801 ∆rG' for R_HSK + 5.70801 ∆rG' for R_INSK + 5.70801 ∆rG' for R_LGNCCOAtcx_1 + 5.70801 ∆rG' for R_MEVK1 + 5.70801 ∆rG' for R_NADK + 5.70801 ∆rG' for R_NAPRT + 5.70801 ∆rG' for R_NDPK1 + 5.70801 ∆rG' for R_NDPK10 + 5.70801 ∆rG' for R_NDPK2 + 5.70801 ∆rG' for R_NDPK3 + 5.70801 ∆rG' for R_NDPK4 + 5.70801 ∆rG' for R_NDPK5 + 5.70801 ∆rG' for R_NDPK6 + 5.70801 ∆rG' for R_NDPK7 + 5.70801 ∆rG' for R_NDPK8 + 5.70801 ∆rG' for R_NDPK9 + 5.70801 ∆rG' for R_OPAH + 5.70801 ∆rG' for R_PC + 5.70801 ∆rG' for R_PFK + 5.70801 ∆rG' for R_PFK26 + 5.70801 ∆rG' for R_PFK26_1 + 5.70801 ∆rG' for R_PMEVK + 5.70801 ∆rG' for R_PMPK + 5.70801 ∆rG' for R_PPCK + 5.70801 ∆rG' for R_PYDAMK + 5.70801 ∆rG' for R_PYDXK + 5.70801 ∆rG' for R_PYDXNK + 5.70801 ∆rG' for R_RBFK + 5.70801 ∆rG' for R_RBK + 5.70801 ∆rG' for R_SHKK + 5.70801 ∆rG' for R_STCOATxc + 5.70801 ∆rG' for R_TMDK1 + 5.70801 ∆rG' for R_UMPK + 5.70801 ∆rG' for R_UREASE + 5.70801 ∆rG' for R_URIDK2r + 5.70801 ∆rG' for R_URIK1 + 5.70801 ∆rG' for R_VATPase + 5.70801 ∆rG' for R_VATPaseg + 5.70801 ∆rG' for R_XYLK + 5.70801 ∆rG' for R_r_0771 + 5.70801 ∆rG' for R_r_0964 + 5.70801 ∆rG' for R_r_1028 + 5.70801 ∆rG' for R_r_2219 + 5.70801 ∆rG' for R_r_2220 + 5.70801 ∆rG' for R_r_2224 + 5.70801 ∆rG' for R_r_2225 + 5.70801 ∆rG' for R_r_2228 + 5.70801 ∆rG' for R_r_4283 + 5.70801 ∆rG' for R_r_4619 + 5.70801 ∆rG' for R_r_4624 + 5.70801 ∆rG' for R_r_4747 + 5.70801 ∆rG' for R_r_4748 + 5.70801 ∆rG' for R_r_4757 + 5.70801 ∆rG' for R_r_4769 => 5.70801 ∆rG' for R_ARGKr + 5.70801 ∆rG' for R_ATPtm + 5.70801 ∆rG' for R_NDP1 + 5.70801 ∆rG' for R_PYK + 5.70801 ∆rG' for R_r_1724 + 5.70801 ∆rG' for R_tx_adp_c2ce + 5.70801 ∆rG' for R_tx_adp_c2er + 5.70801 ∆rG' for R_tx_adp_c2gm + 5.70801 ∆rG' for R_tx_adp_c2n + 5.70801 ∆rG' for R_tx_adp_c2vm | cytoplasm | - | - | -
V_LC_atp_c: log reactant concentration of M_atp_c | 5.70801 ∆rG' for R_ARGKr + 5.70801 ∆rG' for R_ATPtm + 5.70801 ∆rG' for R_PYK => 5.70801 ∆rG' for R_AACOAT + 5.70801 ∆rG' for R_ABFPT + 5.70801 ∆rG' for R_ACCOAC + 5.70801 ∆rG' for R_ACS + 5.70801 ∆rG' for R_ADK1 + 5.70801 ∆rG' for R_ADNCYC + 5.70801 ∆rG' for R_ADNK1 + 5.70801 ∆rG' for R_ADSK + 5.70801 ∆rG' for R_ASNS1 + 5.70801 ∆rG' for R_ASPK + 5.70801 ∆rG' for R_ATP2tp_H + 5.70801 ∆rG' for R_ATPHs + 5.70801 ∆rG' for R_ATPM + 5.70801 ∆rG' for R_ATPS + 5.70801 ∆rG' for R_ATPtn + 5.70801 ∆rG' for R_ATPtp_H + 5.70801 ∆rG' for R_BACCL + 11.416 ∆rG' for R_CBPS + 5.70801 ∆rG' for R_CHOLK + 5.70801 ∆rG' for R_CTPS1 + 5.70801 ∆rG' for R_CTPS2 + 5.70801 ∆rG' for R_CYTK1 + 5.70801 ∆rG' for R_CYTK2 + 5.70801 ∆rG' for R_DADK + 5.70801 ∆rG' for R_DBTS + 5.70801 ∆rG' for R_DGK1 + 5.70801 ∆rG' for R_DHAK + 5.70801 ∆rG' for R_DHFS + 5.70801 ∆rG' for R_DPMVD + 5.70801 ∆rG' for R_DRBK + 5.70801 ∆rG' for R_DTMPK + 5.70801 ∆rG' for R_DURIK1 + 5.70801 ∆rG' for R_ETHAK + 5.70801 ∆rG' for R_FA160COAabcp_1 + 5.70801 ∆rG' for R_FMNAT + 5.70801 ∆rG' for R_FRUK + 5.70801 ∆rG' for R_FTHFI + 5.70801 ∆rG' for R_FTHFLi + 5.70801 ∆rG' for R_GALK2 + 5.70801 ∆rG' for R_GALKr + 5.70801 ∆rG' for R_GK1 + 5.70801 ∆rG' for R_GLNS + 5.70801 ∆rG' for R_GLUKA + 5.70801 ∆rG' for R_GLUK_syn + 5.70801 ∆rG' for R_GLYK + 5.70801 ∆rG' for R_GMPS2 + 5.70801 ∆rG' for R_GNK + 5.70801 ∆rG' for R_GSNK + 5.70801 ∆rG' for R_HEX1 + 5.70801 ∆rG' for R_HEX4 + 5.70801 ∆rG' for R_HEX7 + 5.70801 ∆rG' for R_HMPK1 + 5.70801 ∆rG' for R_HSK + 5.70801 ∆rG' for R_INSK + 5.70801 ∆rG' for R_LGNCCOAtcx_1 + 5.70801 ∆rG' for R_METAT + 5.70801 ∆rG' for R_MEVK1 + 5.70801 ∆rG' for R_NADK + 5.70801 ∆rG' for R_NADS2 + 5.70801 ∆rG' for R_NAPRT + 5.70801 ∆rG' for R_NDPK1 + 5.70801 ∆rG' for R_NDPK10 + 5.70801 ∆rG' for R_NDPK2 + 5.70801 ∆rG' for R_NDPK3 + 5.70801 ∆rG' for R_NDPK4 + 5.70801 ∆rG' for R_NDPK5 + 5.70801 ∆rG' for R_NDPK6 + 5.70801 ∆rG' for R_NDPK7 + 5.70801 ∆rG' for R_NDPK8 + 5.70801 ∆rG' for R_NDPK9 + 5.70801 ∆rG' for R_NMNAT + 5.70801 ∆rG' for R_NNATr + 5.70801 ∆rG' for R_OPAH + 5.70801 ∆rG' for R_PANTS + 5.70801 ∆rG' for R_PC + 5.70801 ∆rG' for R_PFK + 5.70801 ∆rG' for R_PFK26 + 5.70801 ∆rG' for R_PFK26_1 + 5.70801 ∆rG' for R_PMEVK + 5.70801 ∆rG' for R_PMPK + 5.70801 ∆rG' for R_PPCK + 5.70801 ∆rG' for R_PPCOAtm + 5.70801 ∆rG' for R_PRPPS + 5.70801 ∆rG' for R_PYDAMK + 5.70801 ∆rG' for R_PYDXK + 5.70801 ∆rG' for R_PYDXNK + 5.70801 ∆rG' for R_RBFK + 5.70801 ∆rG' for R_RBK + 5.70801 ∆rG' for R_SHKK + 5.70801 ∆rG' for R_STCOATxc + 5.70801 ∆rG' for R_TMDK1 + 5.70801 ∆rG' for R_UMPK + 5.70801 ∆rG' for R_UREASE + 5.70801 ∆rG' for R_URIDK2r + 5.70801 ∆rG' for R_URIK1 + 5.70801 ∆rG' for R_VATPase + 5.70801 ∆rG' for R_VATPaseg + 5.70801 ∆rG' for R_XYLK + 5.70801 ∆rG' for R_r_0771 + 5.70801 ∆rG' for R_r_0964 + 5.70801 ∆rG' for R_r_1028 + 5.70801 ∆rG' for R_r_2219 + 5.70801 ∆rG' for R_r_2220 + 5.70801 ∆rG' for R_r_2224 + 5.70801 ∆rG' for R_r_2225 + 5.70801 ∆rG' for R_r_2228 + 5.70801 ∆rG' for R_r_4283 + 5.70801 ∆rG' for R_r_4619 + 5.70801 ∆rG' for R_r_4624 + 5.70801 ∆rG' for R_r_4747 + 5.70801 ∆rG' for R_r_4748 + 5.70801 ∆rG' for R_r_4757 + 5.70801 ∆rG' for R_tx_atp_c2ce + 5.70801 ∆rG' for R_tx_atp_c2er + 5.70801 ∆rG' for R_tx_atp_c2erm + 5.70801 ∆rG' for R_tx_atp_c2gm + 5.70801 ∆rG' for R_tx_atp_c2lp + 5.70801 ∆rG' for R_tx_atp_c2vm | cytoplasm | - | - | -
V_LC_aacoa_c: log reactant concentration of M_aacoa_c | 5.70801 ∆rG' for R_AACOAT + 5.70801 ∆rG' for R_ACACT1r => | cytoplasm | - | - | -
V_LC_amp_c: log reactant concentration of M_amp_c | 5.70801 ∆rG' for R_AACOAT + 5.70801 ∆rG' for R_ACS + 5.70801 ∆rG' for R_ADNK1 + 5.70801 ∆rG' for R_ADPT + 5.70801 ∆rG' for R_ADSL1r + 5.70801 ∆rG' for R_AMPt6 + 5.70801 ∆rG' for R_AMPtn + 5.70801 ∆rG' for R_ASNS1 + 5.70801 ∆rG' for R_ATP2tp_H + 5.70801 ∆rG' for R_GMPS2 + 5.70801 ∆rG' for R_NADS2 + 5.70801 ∆rG' for R_NDP1 + 5.70801 ∆rG' for R_PANTS + 5.70801 ∆rG' for R_PDE1 + 5.70801 ∆rG' for R_PRPPS + 5.70801 ∆rG' for R_r_1231 + 5.70801 ∆rG' for R_r_4769 => 5.70801 ∆rG' for R_ADK1 + 5.70801 ∆rG' for R_AMPDA + 5.70801 ∆rG' for R_NTD7 + 5.70801 ∆rG' for R_tx_amp_c2erm + 5.70801 ∆rG' for R_tx_amp_c2lp | cytoplasm | - | - | -
V_LC_nh4_c: log reactant concentration of M_nh4_c | 5.70801 ∆rG' for R_AACTOOR + 5.70801 ∆rG' for R_ADA + 5.70801 ∆rG' for R_ADD + 11.416 ∆rG' for R_ALPHNH + 5.70801 ∆rG' for R_AMID + 5.70801 ∆rG' for R_AMID2 + 5.70801 ∆rG' for R_AMPDA + 5.70801 ∆rG' for R_ASNN + 5.70801 ∆rG' for R_ATPHs + 5.70801 ∆rG' for R_CSND + 5.70801 ∆rG' for R_CYSTGL + 5.70801 ∆rG' for R_CYSTL + 5.70801 ∆rG' for R_CYTD + 5.70801 ∆rG' for R_DATPHs + 5.70801 ∆rG' for R_DCMPDA + 5.70801 ∆rG' for R_DCTPD + 5.70801 ∆rG' for R_DCYTD + 5.70801 ∆rG' for R_GLUDxi + 5.70801 ∆rG' for R_GLUN + 5.70801 ∆rG' for R_NH4t + 5.70801 ∆rG' for R_NNAM + 5.70801 ∆rG' for R_PYAM5PO + 5.70801 ∆rG' for R_SERD_D + 5.70801 ∆rG' for R_SERD_L + 5.70801 ∆rG' for R_SHSL4r + 5.70801 ∆rG' for R_THRD_L + 11.416 ∆rG' for R_UGLYCH + 5.70801 ∆rG' for R_r0085 + 5.70801 ∆rG' for R_r_1724 + 5.70801 ∆rG' for R_r_1725 + 5.70801 ∆rG' for R_r_4206 + 5.70801 ∆rG' for R_r_4231 + 5.70801 ∆rG' for R_r_4764 => 5.70801 ∆rG' for R_AMID5 + 5.70801 ∆rG' for R_CTPS1 + 5.70801 ∆rG' for R_GLNS + 5.70801 ∆rG' for R_GLUDy + 5.70801 ∆rG' for R_NH4tm + 5.70801 ∆rG' for R_PYDXO | cytoplasm | - | - | -
V_LC_ctp_c: log reactant concentration of M_ctp_c | 5.70801 ∆rG' for R_CTPS1 + 5.70801 ∆rG' for R_CTPS2 + 5.70801 ∆rG' for R_NDPK3 => 5.70801 ∆rG' for R_CHLPCTD + 5.70801 ∆rG' for R_CTPtm + 5.70801 ∆rG' for R_MEVK2 + 5.70801 ∆rG' for R_NTP5 + 5.70801 ∆rG' for R_PETHCT + 5.70801 ∆rG' for R_r_1130 + 5.70801 ∆rG' for R_tx_ctp_c2erm | cytoplasm | - | - | -
V_LC_ppi_c: log reactant concentration of M_ppi_c | 5.70801 ∆rG' for R_AACOAT + 5.70801 ∆rG' for R_ACS + 5.70801 ∆rG' for R_ADNCYC + 5.70801 ∆rG' for R_ADPT + 5.70801 ∆rG' for R_ANPRT + 5.70801 ∆rG' for R_ASNS1 + 5.70801 ∆rG' for R_BACCL + 5.70801 ∆rG' for R_CHLPCTD + 5.70801 ∆rG' for R_DUTPDP + 5.70801 ∆rG' for R_FMNAT + 5.70801 ∆rG' for R_FRTT + 5.70801 ∆rG' for R_GALT + 5.70801 ∆rG' for R_GALUi + 5.70801 ∆rG' for R_GLUPRT + 5.70801 ∆rG' for R_GMPS2 + 5.70801 ∆rG' for R_GRTT + 5.70801 ∆rG' for R_GUAPRT + 5.70801 ∆rG' for R_HXPRT + 5.70801 ∆rG' for R_METAT + 5.70801 ∆rG' for R_NADS2 + 5.70801 ∆rG' for R_NAPRT + 5.70801 ∆rG' for R_NMNAT + 5.70801 ∆rG' for R_NNATr + 5.70801 ∆rG' for R_NNDPR + 5.70801 ∆rG' for R_NTPP1 + 5.70801 ∆rG' for R_NTPP5 + 5.70801 ∆rG' for R_NTPP7 + 5.70801 ∆rG' for R_PANTS + 5.70801 ∆rG' for R_PETHCT + 5.70801 ∆rG' for R_PPI2t2 + 11.416 ∆rG' for R_SQLS + 5.70801 ∆rG' for R_UPPRT + 5.70801 ∆rG' for R_r_4766 + 5.70801 ∆rG' for R_r_4768 => 5.70801 ∆rG' for R_PPA + 5.70801 ∆rG' for R_PPIterm + 5.70801 ∆rG' for R_PPItlp + 5.70801 ∆rG' for R_PPItm + 5.70801 ∆rG' for R_PPItx | cytoplasm | - | - | -
V_LC_ppi_erm: log reactant concentration of M_ppi_erm | 5.70801 ∆rG' for R_PPIterm + 5.70801 ∆rG' for R_r_2196 + 5.70801 ∆rG' for R_r_2198 + 5.70801 ∆rG' for R_r_2199 + 5.70801 ∆rG' for R_r_2214 => | cytoplasm | - | - | -
V_LC_ppi_lp: log reactant concentration of M_ppi_lp | 5.70801 ∆rG' for R_PPItlp + 5.70801 ∆rG' for R_r_0281 + 5.70801 ∆rG' for R_r_2202 + 5.70801 ∆rG' for R_r_2204 + 5.70801 ∆rG' for R_r_2205 + 5.70801 ∆rG' for R_r_2217 => | cytoplasm | - | - | -
V_LC_ppi_m: log reactant concentration of M_ppi_m | 5.70801 ∆rG' for R_ACSm + 5.70801 ∆rG' for R_FMNATm + 5.70801 ∆rG' for R_NAPRTm + 5.70801 ∆rG' for R_NNDPRm + 5.70801 ∆rG' for R_PPItm => 5.70801 ∆rG' for R_PPAm + 5.70801 ∆rG' for R_tx_ppi_m2mm | cytoplasm | - | - | -
V_LC_ppi_p: log reactant concentration of M_ppi_p | 5.70801 ∆rG' for R_FACOAL160p + 5.70801 ∆rG' for R_FACOAL80p + 5.70801 ∆rG' for R_PPItx + 5.70801 ∆rG' for R_r_0399 + 5.70801 ∆rG' for R_r_2207 + 5.70801 ∆rG' for R_r_2208 + 5.70801 ∆rG' for R_r_4164 + 5.70801 ∆rG' for R_r_4679 => | cytoplasm | - | - | -
V_LC_cdpchol_c: log reactant concentration of M_cdpchol_c | 5.70801 ∆rG' for R_CHLPCTD => 5.70801 ∆rG' for R_tx_cdpchol_c2erm | cytoplasm | - | - | -
V_LC_cmp_c: log reactant concentration of M_cmp_c | 5.70801 ∆rG' for R_CDPPH + 5.70801 ∆rG' for R_CMPt6 + 5.70801 ∆rG' for R_CTPtm + 5.70801 ∆rG' for R_CYTDK2 + 5.70801 ∆rG' for R_PDE5 + 5.70801 ∆rG' for R_r_1130 + 5.70801 ∆rG' for R_r_4747 => 5.70801 ∆rG' for R_CMPN + 5.70801 ∆rG' for R_CYTK1 + 5.70801 ∆rG' for R_NTD4 + 5.70801 ∆rG' for R_tx_cmp_c2erm | cytoplasm | - | - | -
V_LC_csn_c: log reactant concentration of M_csn_c | 5.70801 ∆rG' for R_CMPN + 5.70801 ∆rG' for R_CSNt2 + 5.70801 ∆rG' for R_r_4756 => 5.70801 ∆rG' for R_CSND | cytoplasm | - | - | -
V_LC_ura_c: log reactant concentration of M_ura_c | 5.70801 ∆rG' for R_CSND + 5.70801 ∆rG' for R_URAt2 + 5.70801 ∆rG' for R_URIH => 5.70801 ∆rG' for R_UPPRT + 5.70801 ∆rG' for R_r_1095 | cytoplasm | - | - | -
V_LC_ump_c: log reactant concentration of M_ump_c | 5.70801 ∆rG' for R_NDP7 + 5.70801 ∆rG' for R_UPPRT + 5.70801 ∆rG' for R_URIK1 + 5.70801 ∆rG' for R_URIK2 + 5.70801 ∆rG' for R_UTPtm + 5.70801 ∆rG' for R_r_1275 + 5.70801 ∆rG' for R_tx_ump_e2c => 5.70801 ∆rG' for R_NTD2 + 5.70801 ∆rG' for R_UMPK + 5.70801 ∆rG' for R_UMPtn + 5.70801 ∆rG' for R_tx_ump_c2er + 5.70801 ∆rG' for R_tx_ump_c2g | cytoplasm | - | - | -
V_LC_uri_c: log reactant concentration of M_uri_c | 5.70801 ∆rG' for R_3NUCLE2 + 5.70801 ∆rG' for R_CYTD + 5.70801 ∆rG' for R_NTD2 + 5.70801 ∆rG' for R_URIt2 + 5.70801 ∆rG' for R_r_4357 => 5.70801 ∆rG' for R_URIH + 5.70801 ∆rG' for R_URIK1 + 5.70801 ∆rG' for R_URIK2 | cytoplasm | - | - | -
V_LC_rib__D_c: log reactant concentration of M_rib__D_c | 5.70801 ∆rG' for R_RIBt + 5.70801 ∆rG' for R_URIH + 5.70801 ∆rG' for R_r_4756 => 5.70801 ∆rG' for R_RBK | cytoplasm | - | - | -
V_LC_r5p_c: log reactant concentration of M_r5p_c | 5.70801 ∆rG' for R_CMPN + 5.70801 ∆rG' for R_RBK + 5.70801 ∆rG' for R_RPI => 5.70801 ∆rG' for R_PRPPS + 5.70801 ∆rG' for R_TKT1 + 5.70801 ∆rG' for R_r_1095 | cytoplasm | - | - | -
V_LC_prpp_c: log reactant concentration of M_prpp_c | 5.70801 ∆rG' for R_PRPPS => 5.70801 ∆rG' for R_ADPT + 5.70801 ∆rG' for R_ANPRT + 5.70801 ∆rG' for R_GLUPRT + 5.70801 ∆rG' for R_GUAPRT + 5.70801 ∆rG' for R_HXPRT + 5.70801 ∆rG' for R_NAPRT + 5.70801 ∆rG' for R_NNDPR + 5.70801 ∆rG' for R_PRPPtm + 5.70801 ∆rG' for R_UPPRT | cytoplasm | - | - | -
V_LC_pran_c: log reactant concentration of M_pran_c | 5.70801 ∆rG' for R_ANPRT => 5.70801 ∆rG' for R_PRAIi | cytoplasm | - | - | -
V_LC_2cpr5p_c: log reactant concentration of M_2cpr5p_c | 5.70801 ∆rG' for R_PRAIi => 5.70801 ∆rG' for R_IGPS | cytoplasm | - | - | -
V_LC_3ig3p_c: log reactant concentration of M_3ig3p_c | 5.70801 ∆rG' for R_IGPS => 5.70801 ∆rG' for R_TRPS1 | cytoplasm | - | - | -
V_LC_g3p_c: log reactant concentration of M_g3p_c | 5.70801 ∆rG' for R_FBA + 5.70801 ∆rG' for R_TKT1 + 5.70801 ∆rG' for R_TKT2 + 5.70801 ∆rG' for R_TPI + 5.70801 ∆rG' for R_TRPS1 + 5.70801 ∆rG' for R_r_4748 => 5.70801 ∆rG' for R_GAPD + 5.70801 ∆rG' for R_PYDXS + 5.70801 ∆rG' for R_TALA | cytoplasm | - | - | -
V_LC_13dpg_c: log reactant concentration of M_13dpg_c | 5.70801 ∆rG' for R_GAPD => 5.70801 ∆rG' for R_DPGM | cytoplasm | - | - | -
V_LC_glu__L_c: log reactant concentration of M_glu__L_c | 5.70801 ∆rG' for R_ADCS + 5.70801 ∆rG' for R_ALATA_L + 5.70801 ∆rG' for R_ANS + 5.70801 ∆rG' for R_ASNS1 + 5.70801 ∆rG' for R_ASPGLUtp + 5.70801 ∆rG' for R_ASPTA + 5.70801 ∆rG' for R_CBPS + 5.70801 ∆rG' for R_CTPS2 + 5.70801 ∆rG' for R_GLUDy + 5.70801 ∆rG' for R_GLUN + 5.70801 ∆rG' for R_GLUPRT + 11.416 ∆rG' for R_GLUSx + 5.70801 ∆rG' for R_GLUt2r + 5.70801 ∆rG' for R_GLUt7 + 5.70801 ∆rG' for R_GMPS2 + 5.70801 ∆rG' for R_GTHRDH_syn + 5.70801 ∆rG' for R_ILETA + 5.70801 ∆rG' for R_LEUTA + 5.70801 ∆rG' for R_NADS2 + 5.70801 ∆rG' for R_OPAH + 5.70801 ∆rG' for R_PHETA1 + 5.70801 ∆rG' for R_PYDXS + 5.70801 ∆rG' for R_TRPTA + 5.70801 ∆rG' for R_VALTA + 5.70801 ∆rG' for R_r_4572 + 5.70801 ∆rG' for R_r_4761 + 5.70801 ∆rG' for R_r_4767 => 5.70801 ∆rG' for R_AATA + 5.70801 ∆rG' for R_ASPGLU2m + 5.70801 ∆rG' for R_DHFS + 5.70801 ∆rG' for R_GLNS + 5.70801 ∆rG' for R_GLUDxi + 5.70801 ∆rG' for R_GLUtm + 5.70801 ∆rG' for R_PSERT + 5.70801 ∆rG' for R_TYRTA + 5.70801 ∆rG' for R_r_0026 + 5.70801 ∆rG' for R_tx_glu__L_c2n | cytoplasm | - | - | -
V_LC_asp__L_c: log reactant concentration of M_asp__L_c | 5.70801 ∆rG' for R_ASNN + 5.70801 ∆rG' for R_ASPGLU2m + 5.70801 ∆rG' for R_ASPt2r + 5.70801 ∆rG' for R_ASPt7 => 5.70801 ∆rG' for R_ADSS + 5.70801 ∆rG' for R_ASNS1 + 5.70801 ∆rG' for R_ASPCT + 5.70801 ∆rG' for R_ASPGLUtp + 5.70801 ∆rG' for R_ASPK + 5.70801 ∆rG' for R_ASPTA | cytoplasm | - | - | -
V_LC_dcamp_c: log reactant concentration of M_dcamp_c | 5.70801 ∆rG' for R_ADSS => 5.70801 ∆rG' for R_ADSL1r | cytoplasm | - | - | -
V_LC_fum_c: log reactant concentration of M_fum_c | 5.70801 ∆rG' for R_ADSL1r + 5.70801 ∆rG' for R_FUMAC + 5.70801 ∆rG' for R_FUMtr + 5.70801 ∆rG' for R_SUCFUMtm => 5.70801 ∆rG' for R_DHORDfum + 5.70801 ∆rG' for R_FRD + 5.70801 ∆rG' for R_FUM + 5.70801 ∆rG' for R_r_1000 | cytoplasm | - | - | -
V_LC_succ_c: log reactant concentration of M_succ_c | 5.70801 ∆rG' for R_DHORDfum + 5.70801 ∆rG' for R_FRD + 5.70801 ∆rG' for R_ICL + 5.70801 ∆rG' for R_SHSL1 + 5.70801 ∆rG' for R_SHSL2 + 5.70801 ∆rG' for R_SHSL4r + 5.70801 ∆rG' for R_SSALy + 5.70801 ∆rG' for R_SUCCt + 5.70801 ∆rG' for R_r_1000 => 5.70801 ∆rG' for R_SUCCtm + 5.70801 ∆rG' for R_SUCFUMtm | cytoplasm | - | - | -
V_LC_succ_m: log reactant concentration of M_succ_m | 5.70801 ∆rG' for R_FRDm + 5.70801 ∆rG' for R_FRDxm + 5.70801 ∆rG' for R_MCITL2m + 5.70801 ∆rG' for R_SUCCtm + 5.70801 ∆rG' for R_SUCFUMtm + 5.70801 ∆rG' for R_SUCOAACTrm + 5.70801 ∆rG' for R_SUCOASm => 5.70801 ∆rG' for R_SUCD2_u6m | cytoplasm | - | - | -
V_LC_fum_m: log reactant concentration of M_fum_m | 5.70801 ∆rG' for R_SUCD2_u6m => 5.70801 ∆rG' for R_FRDm + 5.70801 ∆rG' for R_FRDxm + 5.70801 ∆rG' for R_FUMm + 5.70801 ∆rG' for R_SUCFUMtm | cytoplasm | - | - | -
V_LC_fad_m: log reactant concentration of M_fad_m | 5.70801 ∆rG' for R_FMNATm + 5.70801 ∆rG' for R_FRDm => 5.70801 ∆rG' for R_G3PDm + 5.70801 ∆rG' for R_r_0940 | cytoplasm | - | - | -
V_LC_dhap_m: log reactant concentration of M_dhap_m | 5.70801 ∆rG' for R_G3PDm => 5.70801 ∆rG' for R_DHAPtm + 5.70801 ∆rG' for R_G3PD1irm | cytoplasm | - | - | -
V_LC_dhap_c: log reactant concentration of M_dhap_c | 5.70801 ∆rG' for R_DHAK + 5.70801 ∆rG' for R_DHAPtm + 5.70801 ∆rG' for R_FBA + 5.70801 ∆rG' for R_FBA2 + 5.70801 ∆rG' for R_FBA3 => 5.70801 ∆rG' for R_G3PD1ir + 5.70801 ∆rG' for R_MGSA + 5.70801 ∆rG' for R_TPI + 5.70801 ∆rG' for R_tx_dhap_c2erm + 5.70801 ∆rG' for R_tx_dhap_c2lp | cytoplasm | - | - | -
V_LC_glyc3p_c: log reactant concentration of M_glyc3p_c | 5.70801 ∆rG' for R_G3PD1ir + 5.70801 ∆rG' for R_GLYK + 5.70801 ∆rG' for R_GPDDA1 => 5.70801 ∆rG' for R_G3PT + 5.70801 ∆rG' for R_GLYC3Ptm + 5.70801 ∆rG' for R_tx_glyc3p_c2erm + 5.70801 ∆rG' for R_tx_glyc3p_c2lp | cytoplasm | - | - | -
V_LC_glyc_c: log reactant concentration of M_glyc_c | 5.70801 ∆rG' for R_ALCD19y + 5.70801 ∆rG' for R_G3PT + 5.70801 ∆rG' for R_GLYCt2 + 5.70801 ∆rG' for R_r_4435 + 5.70801 ∆rG' for R_tx_glyc_lp2c => 5.70801 ∆rG' for R_GLYCDy + 5.70801 ∆rG' for R_GLYCt + 5.70801 ∆rG' for R_GLYK | cytoplasm | - | - | -
V_LC_dha_c: log reactant concentration of M_dha_c | 5.70801 ∆rG' for R_DHAt + 5.70801 ∆rG' for R_GLYCDy => 5.70801 ∆rG' for R_DHAK | cytoplasm | - | - | -
V_LC_glyc_e: log reactant concentration of M_glyc_e | 5.70801 ∆rG' for R_GLYCt => 5.70801 ∆rG' for R_GLYCt2 | cytoplasm | - | - | -
V_LC_glyc3p_m: log reactant concentration of M_glyc3p_m | 5.70801 ∆rG' for R_G3PD1irm + 5.70801 ∆rG' for R_GLYC3Ptm => 5.70801 ∆rG' for R_G3PDm + 5.70801 ∆rG' for R_tx_glyc3p_m2mm | cytoplasm | - | - | -
V_LC_fadh2_m: log reactant concentration of M_fadh2_m | 5.70801 ∆rG' for R_G3PDm + 5.70801 ∆rG' for R_r_0940 => 5.70801 ∆rG' for R_FADH2tm + 5.70801 ∆rG' for R_FRDm | cytoplasm | - | - | -
V_LC_fadh2_c: log reactant concentration of M_fadh2_c | 5.70801 ∆rG' for R_FADH2tm => 5.70801 ∆rG' for R_FRD | cytoplasm | - | - | -
V_LC_fad_c: log reactant concentration of M_fad_c | 5.70801 ∆rG' for R_FMNAT + 5.70801 ∆rG' for R_FRD => | cytoplasm | - | - | -
V_LC_mthgxl_c: log reactant concentration of M_mthgxl_c | 5.70801 ∆rG' for R_AACTOOR + 5.70801 ∆rG' for R_GLYOX3 + 5.70801 ∆rG' for R_MGSA => 5.70801 ∆rG' for R_LALDO3 + 5.70801 ∆rG' for R_LGTHL | cytoplasm | - | - | -
V_LC_lald__L_c: log reactant concentration of M_lald__L_c | 5.70801 ∆rG' for R_LALDO3 => 5.70801 ∆rG' for R_LCADi | cytoplasm | - | - | -
V_LC_lac__L_c: log reactant concentration of M_lac__L_c | 5.70801 ∆rG' for R_LCADi + 5.70801 ∆rG' for R_L_LACt2r => 5.70801 ∆rG' for R_L_LACtcm | cytoplasm | - | - | -
V_LC_lgt__S_c: log reactant concentration of M_lgt__S_c | 5.70801 ∆rG' for R_LGTHL => 5.70801 ∆rG' for R_GLYOX | cytoplasm | - | - | -
V_LC_lac__D_c: log reactant concentration of M_lac__D_c | 5.70801 ∆rG' for R_D_LACt2 + 5.70801 ∆rG' for R_GLYOX => 5.70801 ∆rG' for R_D_LACt2m + 5.70801 ∆rG' for R_D_LACtm + 5.70801 ∆rG' for R_GLYOX3 | cytoplasm | - | - | -
V_LC_pyr_c: log reactant concentration of M_pyr_c | 5.70801 ∆rG' for R_ADCL + 5.70801 ∆rG' for R_ALATA_L + 5.70801 ∆rG' for R_ANS + 5.70801 ∆rG' for R_CHRPL + 5.70801 ∆rG' for R_CYSTL + 5.70801 ∆rG' for R_D_LACt2m + 5.70801 ∆rG' for R_OAADC + 5.70801 ∆rG' for R_PYK + 5.70801 ∆rG' for R_PYRt2 + 5.70801 ∆rG' for R_SERD_D + 5.70801 ∆rG' for R_SERD_L + 5.70801 ∆rG' for R_r_2119 + 11.416 ∆rG' for R_r_4184 => 5.70801 ∆rG' for R_PC + 5.70801 ∆rG' for R_PYRDC + 5.70801 ∆rG' for R_PYRDC2 + 5.70801 ∆rG' for R_PYRt2m + 5.70801 ∆rG' for R_r_2112 + 5.70801 ∆rG' for R_r_2117 | cytoplasm | - | - | -
V_LC_oaa_c: log reactant concentration of M_oaa_c | 5.70801 ∆rG' for R_ASPTA + 5.70801 ∆rG' for R_MDH + 5.70801 ∆rG' for R_PC + 5.70801 ∆rG' for R_r_4206 => 5.70801 ∆rG' for R_MALOAAtp + 5.70801 ∆rG' for R_OAADC + 5.70801 ∆rG' for R_OAAt + 5.70801 ∆rG' for R_OAAt2m + 5.70801 ∆rG' for R_PPCK | cytoplasm | - | - | -
V_LC_mal__L_c: log reactant concentration of M_mal__L_c | 5.70801 ∆rG' for R_AKGMAL + 5.70801 ∆rG' for R_CITtam + 5.70801 ∆rG' for R_FUM + 5.70801 ∆rG' for R_MALOAAtp + 5.70801 ∆rG' for R_MALS + 5.70801 ∆rG' for R_MALt => 5.70801 ∆rG' for R_AKGMALtm + 5.70801 ∆rG' for R_CITtap + 5.70801 ∆rG' for R_MALtm + 5.70801 ∆rG' for R_MDH | cytoplasm | - | - | -
V_LC_cit_c: log reactant concentration of M_cit_c | 5.70801 ∆rG' for R_AKGCITtm + 5.70801 ∆rG' for R_CITtap + 5.70801 ∆rG' for R_tx_cit_e2c => 5.70801 ∆rG' for R_ACONTa + 5.70801 ∆rG' for R_CITtam + 5.70801 ∆rG' for R_CITtbm + 5.70801 ∆rG' for R_CITtcm + 5.70801 ∆rG' for R_CITtcp | cytoplasm | - | - | -
V_LC_acon_C_c: log reactant concentration of M_acon_C_c | 5.70801 ∆rG' for R_ACONTa => 5.70801 ∆rG' for R_ACONIs + 5.70801 ∆rG' for R_ACONTb | cytoplasm | - | - | -
V_LC_pep_c: log reactant concentration of M_pep_c | 5.70801 ∆rG' for R_CITtbm + 5.70801 ∆rG' for R_ENO + 5.70801 ∆rG' for R_PEPt6 + 5.70801 ∆rG' for R_PPCK => 5.70801 ∆rG' for R_PSCVT + 5.70801 ∆rG' for R_PYK | cytoplasm | - | - | -
V_LC_3psme_c: log reactant concentration of M_3psme_c | 5.70801 ∆rG' for R_PSCVT => 5.70801 ∆rG' for R_CHORS | cytoplasm | - | - | -
V_LC_chor_c: log reactant concentration of M_chor_c | 5.70801 ∆rG' for R_CHORS => 5.70801 ∆rG' for R_ADCS + 5.70801 ∆rG' for R_ANS + 5.70801 ∆rG' for R_CHORM + 5.70801 ∆rG' for R_CHRPL | cytoplasm | - | - | -
V_LC_4adcho_c: log reactant concentration of M_4adcho_c | 5.70801 ∆rG' for R_ADCS => 5.70801 ∆rG' for R_ADCL | cytoplasm | - | - | -
V_LC_4abz_c: log reactant concentration of M_4abz_c | 5.70801 ∆rG' for R_ADCL => 5.70801 ∆rG' for R_4ABZt + 5.70801 ∆rG' for R_4ABZtm | cytoplasm | - | - | -
V_LC_anth_c: log reactant concentration of M_anth_c | 5.70801 ∆rG' for R_ANS + 5.70801 ∆rG' for R_KYN => 5.70801 ∆rG' for R_ANPRT | cytoplasm | - | - | -
V_LC_pphn_c: log reactant concentration of M_pphn_c | 5.70801 ∆rG' for R_CHORM => 5.70801 ∆rG' for R_PPND2 + 5.70801 ∆rG' for R_PPNDH | cytoplasm | - | - | -
V_LC_34hpp_c: log reactant concentration of M_34hpp_c | 5.70801 ∆rG' for R_PPND2 => 5.70801 ∆rG' for R_34HPPOR + 5.70801 ∆rG' for R_TYRTA + 5.70801 ∆rG' for R_r_2119 + 5.70801 ∆rG' for R_r_4601 + 5.70801 ∆rG' for R_r_4669 | cytoplasm | - | - | -
V_LC_hgentis_c: log reactant concentration of M_hgentis_c | 5.70801 ∆rG' for R_34HPPOR => 5.70801 ∆rG' for R_HGNTOR | cytoplasm | - | - | -
V_LC_4mlacac_c: log reactant concentration of M_4mlacac_c | 5.70801 ∆rG' for R_HGNTOR => 5.70801 ∆rG' for R_MACACI | cytoplasm | - | - | -
V_LC_4fumacac_c: log reactant concentration of M_4fumacac_c | 5.70801 ∆rG' for R_MACACI => 5.70801 ∆rG' for R_FUMAC | cytoplasm | - | - | -
V_LC_acac_c: log reactant concentration of M_acac_c | 5.70801 ∆rG' for R_FUMAC + 5.70801 ∆rG' for R_tx_acac_e2c => 5.70801 ∆rG' for R_AACOAT | cytoplasm | - | - | -
V_LC_tyr__L_c: log reactant concentration of M_tyr__L_c | 5.70801 ∆rG' for R_TYRTA + 5.70801 ∆rG' for R_TYRt2r + 5.70801 ∆rG' for R_TYRt7 + 5.70801 ∆rG' for R_r_2119 + 5.70801 ∆rG' for R_tx_tyr__L_v2c => 5.70801 ∆rG' for R_TYRt6 + 5.70801 ∆rG' for R_TYRtm + 5.70801 ∆rG' for R_tx_tyr__L_c2p | cytoplasm | - | - | -
V_LC_tyr__L_v: log reactant concentration of M_tyr__L_v | 5.70801 ∆rG' for R_TYRt6 => 5.70801 ∆rG' for R_TYRt7 + 5.70801 ∆rG' for R_tx_tyr__L_v2c | cytoplasm | - | - | -
V_LC_tyr__L_p: log reactant concentration of M_tyr__L_p | 5.70801 ∆rG' for R_TYRTAip + 5.70801 ∆rG' for R_tx_tyr__L_c2p => | cytoplasm | - | - | -
V_LC_34hpp_p: log reactant concentration of M_34hpp_p | 5.70801 ∆rG' for R_r_4601 => 5.70801 ∆rG' for R_TYRTAip | cytoplasm | - | - | -
V_LC_akg_p: log reactant concentration of M_akg_p | 5.70801 ∆rG' for R_AKGtp + 5.70801 ∆rG' for R_ICDHyp + 5.70801 ∆rG' for R_TYRTAip => 5.70801 ∆rG' for R_ASPTAp | cytoplasm | - | - | -
V_LC_glu__L_p: log reactant concentration of M_glu__L_p | 5.70801 ∆rG' for R_ASPTAp => 5.70801 ∆rG' for R_ASPGLUtp + 5.70801 ∆rG' for R_TYRTAip | cytoplasm | - | - | -
V_LC_asp__L_p: log reactant concentration of M_asp__L_p | 5.70801 ∆rG' for R_ASPGLUtp => 5.70801 ∆rG' for R_ASPTAp | cytoplasm | - | - | -
V_LC_oaa_p: log reactant concentration of M_oaa_p | 5.70801 ∆rG' for R_ASPTAp + 5.70801 ∆rG' for R_MALOAAtp + 5.70801 ∆rG' for R_MDHp => 5.70801 ∆rG' for R_CSp | cytoplasm | - | - | -